Phenylalanine metabolism in Streptococcus pneumoniae 23F
Subsystem of AGORA2 Streptococcus pneumoniae 23F, a genome-scale metabolic model of Streptococcus pneumoniae 23F, version 2.01. It holds 11 reactions and 12 genes.

reaction | equation | compartment | EC | gene rule | PMID
3-deoxy-D-arabino-heptulosonate 7-phosphate synthetase | D-Erythrose 4-phosphate + Water + Phosphoenolpyruvate => 2-Dehydro-3-deoxy-D-arabino-heptonate 7-phosphate + hydrogenphosphate | cytosol | 4.1.2.15 | unknown genes and (Streptococcus_pneumoniae_23F__.RAST.CDS.862 or Streptococcus_pneumoniae_23F__.RAST.CDS.863) | -
3-dehydroquinate synthase | 2-Dehydro-3-deoxy-D-arabino-heptonate 7-phosphate => 3-Dehydroquinate + hydrogenphosphate | cytosol | 4.2.3.4 | Streptococcus_pneumoniae_23F__.RAST.CDS.1405 | -
3-dehydroquinate dehydratase, irreversible | 3-Dehydroquinate => 3-Dehydroshikimate + Water | cytosol | 4.2.1.10 | Streptococcus_pneumoniae_23F__.RAST.CDS.1403 | -
shikimate dehydrogenase | 3-Dehydroshikimate + proton + Nicotinamide adenine dinucleotide phosphate - reduced <=> Nicotinamide adenine dinucleotide phosphate + Shikimate | cytosol | 1.1.1.25 | Streptococcus_pneumoniae_23F__.RAST.CDS.1404 | -
shikimate kinase | ATP + Shikimate => ADP + proton + Shikimate 5-phosphate | cytosol | 2.7.1.71 | 216600.3.1118_1.peg | -
3-phosphoshikimate 1-carboxyvinyltransferase | Phosphoenolpyruvate + Shikimate 5-phosphate <=> 5-O-(1-Carboxyvinyl)-3-phosphoshikimate + hydrogenphosphate | cytosol | 2.5.1.19 | 216600.3.1119_6.peg | -
chorismate synthase | 5-O-(1-Carboxyvinyl)-3-phosphoshikimate => chorismate + hydrogenphosphate | cytosol | 4.2.3.5 | 216600.3.1122_9.peg | -
chorismate mutase | chorismate => Prephenate | cytosol | 5.4.99.5 | 216600.3.1008_10.peg | -
L-arogenate:2-oxoglutarate aminotransferase | L-Arogenate + Oxaloacetate <=> L-aspartate + Prephenate | cytosol | 2.6.1.57 | 216600.3.1262_21.peg or 216600.3.34_18.peg | -
prephenate dehydratase | proton + Prephenate => Carbon dioxide + Water + keto-phenylpyruvate | cytosol | 4.2.1.51 | 216600.3.1117_13.peg | -
Phenylalanine Transaminase | 2-Oxoglutarate + L-phenylalanine <=> L-glutamate + keto-phenylpyruvate | cytosol | 2.6.1.1, 2.6.1.42, 2.6.1.5, 2.6.1.57, 2.6.1.58, 2.6.1.9 | 216600.3.1262_21.peg or 216600.3.34_18.peg | -